Cardiolipin Biosynthesis CL(16:0/18:1(9Z)/22:5(7Z,10Z,13Z,16Z,19Z)/20:4(5Z,8Z,11Z,14Z)) (SMP0206324)

Organism: Homo sapiens
Category: Metabolite Pathway / Metabolic

Description:
Cardiolipin (CL) is an important component of the inner mitochondrial membrane where it constitutes about 20% of the total lipid composition. It is essential for the optimal function of numerous enzymes that are involved in mitochondrial energy metabolism (Wikipedia). Cardiolipin biosynthesis occurs mainly in the mitochondria, but there also exists an alternative synthesis route for CDP-diacylglycerol that takes place in the endoplasmic reticulum. This second route may supplement this pathway. All membrane-localized enzymes are coloured dark green in the image. First, dihydroxyacetone phosphate (or glycerone phosphate) from glycolysis is used by the cytosolic enzyme glycerol-3-phosphate dehydrogenase [NAD(+)] to synthesize sn-glycerol 3-phosphate. Second, the mitochondrial outer membrane enzyme glycerol-3-phosphate acyltransferase esterifies an acyl-group to the sn-1 position of sn-glycerol 3-phosphate to form 1-acyl-sn-glycerol 3-phosphate (lysophosphatidic acid or LPA). Third, the enzyme 1-acyl-sn-glycerol-3-phosphate acyltransferase converts LPA into phosphatidic acid (PA or 1,2-diacyl-sn-glycerol 3-phosphate) by esterifying an acyl-group to the sn-2 position of the glycerol backbone. PA is then transferred to the inner mitochondrial membrane to continue cardiolipin synthesis. Fourth, magnesium-dependent phosphatidate cytidylyltransferase catalyzes the conversion of PA into CDP-diacylglycerol. Fifth, CDP-diacylglycerol--glycerol-3-phosphate 3-phosphatidyltransferase synthesizes phosphatidylglycerophosphate (PGP). Sixth, phosphatidylglycerophosphatase and protein-tyrosine phosphatase dephosphorylates PGP to form phosphatidylglycerol (PG). Last, cardiolipin synthase catalyzes the synthesis of cardiolipin by transferring a phosphatidyl group from a second CDP-diacylglycerol to PG. It requires a divalent metal cation cofactor.

Reactions among these elements:
1. Dihydroxyacetone phosphate + NADH => Glycerol 3-phosphate + NAD; catalyst: Glycerol-3-phosphate dehydrogenase [NAD(+)], cytoplasmic (GPD1)
2. LysoPA(16:0/0:0) + Oleoyl-CoA => PA(16:0/18:1(9Z)) + Coenzyme A; catalyst: 1-Acyl-sn-glycerol-3-phosphate acyltransferase epsilon (AGPAT5)
3. Cytidine triphosphate + PA(16:0/18:1(9Z)) => Pyrophosphate + CDP-DG(16:0/18:1(9Z)); catalyst: Phosphatidate cytidylyltransferase 2 (CDS2)
4. CDP-DG(16:0/18:1(9Z)) + Glycerol 3-phosphate => PGP(16:0/18:1(9Z)) + Cytidine monophosphate; catalyst: CDP-diacylglycerol--glycerol-3-phosphate 3-phosphatidyltransferase, mitochondrial (PGS1)

Proteins:
Glycerol-3-phosphate dehydrogenase [NAD(+)], cytoplasmic (GPD1, P21695); 1-Acyl-sn-glycerol-3-phosphate acyltransferase epsilon (AGPAT5, Q9NUQ2); Phosphatidate cytidylyltransferase 2 (CDS2, O95674); CDP-diacylglycerol--glycerol-3-phosphate 3-phosphatidyltransferase, mitochondrial (PGS1, Q32NB8); Phosphatidylglycerophosphatase and protein-tyrosine phosphatase 1 (PTPMT1, Q8WUK0); Cardiolipin synthase (CRLS1, Q9UJA2); Glycerol-3-phosphate acyltransferase

Genes in the diagram:
GPAM

Metabolites:
CDP-DG(16:0/18:1(9Z)); CDP-DG(22:5(7Z,10Z,13Z,16Z,19Z)/20:4(5Z,8Z,11Z,14Z)); Coenzyme A; Cytidine monophosphate; Cytidine triphosphate; Dihydroxyacetone phosphate; Glycerol 3-phosphate; Hydrogen Ion; LysoPA(16:0/0:0); NAD; NADH; Oleoyl-CoA; PA(16:0/18:1(9Z)); PG(16:0/16:0); PGP(16:0/18:1(9Z)); Phosphate; Pyrophosphate; Water

References:
PMID 16678169, PMID 21173190, PMID 22409430, PMID 18238778, PMID 24549054, PMID 7772607, PMID 14702039, PMID 17974005